Path2Models BMID000000142815: Purine metabolism
Organism: Helicobacter pylori Rif1
58 reactions and 36 genes.
The model assigns no subsystems; reactions are grouped by the KEGG pathway of their KEGG reaction, so a group may be only a fragment of its pathway. Arrows are two-way because the pipeline did not curate directions.

reaction | equation | compartment | EC | gene rule | PMID
MNXR55861_i: ATP:D-ribose-5-phosphate diphosphotransferase | H(+) + AMP + 5-phosphoribosyl diphosphate <=> ATP + D-ribose 5-phosphate | intracellular | 2.7.6.1 | C695_03820 | -
MNXR55844_i: D-Ribose 1,5-phosphomutase | alpha-D-ribose 1-phosphate(2-) <=> D-ribose 5-phosphate | intracellular | 5.4.2.2, 5.4.2.7 | C695_06100 or C695_06600 | -
MNXR4421_i: 5-Phospho-D-ribosylamine:glycine ligase (ADP-forming) | H(+) + N(1)-(5-phospho-D-ribosyl)glycinamide(1-) + ADP + phosphate <=> glycine + ATP + 5-phosphonato-D-ribosylaminium(1-) | intracellular | 6.3.4.13 | C695_06305 | -
MNXR515_i: 1-(5'-Phosphoribosyl)-5-amino-4-(N-succinocarboxamide)-imidazole AMP-lyase | (2S)-2-[5-amino-1-(5-O-phosphonato-beta-D-ribosyl)imidazole-4-carboxamido]succinate <=> 5-amino-1-(5-phospho-D-ribosyl)imidazole-4-carboxamide(2-) + fumarate(2-) | intracellular | 4.3.2.2 | C695_05740 | -
MNXR54985_i: 1-(5'-Phosphoribosyl)-5-amino-4-imidazolecarboxamide:pyrophosphate phosphoribosyltransferase | 5-phosphoribosyl diphosphate + 5-amino-4-imidazolecarboxyamide <=> diphosphate(3-) + 5-amino-1-(5-phospho-D-ribosyl)imidazole-4-carboxamide(2-) | intracellular | 2.4.2.7 | C695_02955 | -
MNXR59150_i: ATP:polynucleotide adenylyltransferase | ATP + A 3'-phosphopolynucleotide <=> diphosphate(3-) + A 3'-phosphopolynucleotide | intracellular | 2.7.7.19, 2.7.7.48, 2.7.7.6 | C695_03990 or C695_06200 or C695_06690 | -
MNXR59152_i: polyribonucleotide:phosphate adenylyltransferase | A 3'-phosphopolynucleotide + phosphate <=> A 3'-phosphopolynucleotide + ADP | intracellular | 2.7.7.8 | C695_06285 | -
MNXR59154_i: polyribonucleotide:phosphate guanylyltransferase | A 3'-phosphopolynucleotide + phosphate <=> GDP(2-) + A 3'-phosphopolynucleotide | intracellular | 2.7.7.8 | C695_06285 | -
MNXR59156_i: GTP:RNA guanylyltransferase (DNA-directed) | A 3'-phosphopolynucleotide + GTP <=> diphosphate(3-) + A 3'-phosphopolynucleotide | intracellular | 2.7.7.48, 2.7.7.6 | C695_03990 or C695_06200 or C695_06690 | -
MNXR14582_i: Deoxyadenosine 5'-triphosphate:DNA deoxynucleotidyltransferase (DNA-directed) | diphosphate(3-) + DNA <=> dATP + DNA | intracellular | 2.7.7.7 | C695_02570 or C695_03695 or C695_05295 or C695_06365 or C695_06455 or C695_07170 or C695_07580 or C695_07630 | -
MNXR55765_i: ATP:dADP phosphotransferase | ATP + dADP <=> dATP + ADP | intracellular | 2.7.4.6 | C695_00985 | -
MNXR59224_i: dATP:pyruvate 2-O-phosphotransferase | pyruvate + dATP <=> H(+) + dADP + phosphoenolpyruvate | intracellular | 2.7.1.40 | C695_00985 | -
MNXR55886_i: 2'-Deoxyadenosine 5'-diphosphate:oxidized-thioredoxin 2'-oxidoreductase | thioredoxin + ADP <=> thioredoxin disulfide + H2O + dADP | intracellular | 1.17.4.1 | C695_01845 or C695_03510 | -
MNXR55198_i: ATP:dAMP phosphotransferase | dADP + ADP <=> ATP + dAMP | intracellular | 2.7.4.11, 2.7.4.3 | C695_03200 | -
MNXR3879_i: 2'-Deoxyadenosine 5'-monophosphate phosphohydrolase | H2O + dAMP <=> 2'-deoxyadenosine + phosphate | intracellular | 3.1.3.5 | C695_04790 | -
MNXR4523_i: Deoxyadenosine:orthophosphate ribosyltransferase | adenine + 2-deoxy-alpha-D-ribose 1-phosphate(2-) <=> 2'-deoxyadenosine + phosphate | intracellular | 2.4.2.1, 2.4.2.4 | C695_06095 | -
MNXR1405_i: ATP:deoxyadenosine 5'-phosphotransferase | H(+) + dAMP + ADP <=> ATP + 2'-deoxyadenosine | intracellular | 2.7.1.74, 2.7.1.76 | C695_04790 | -
MNXR55888_i: 2'-Deoxyguanosine 5'-diphosphate:oxidized-thioredoxin 2'-oxidoreductase | thioredoxin + GDP(2-) <=> thioredoxin disulfide + H2O + dGDP | intracellular | 1.17.4.1 | C695_01845 or C695_03510 | -
MNXR55214_i: ATP:dGMP phosphotransferase | dGDP + ADP <=> ATP + dGMP(2-) | intracellular | 2.7.4.12, 2.7.4.8 | C695_01625 | -
MNXR3881_i: 2'-Deoxyguanosine 5'-monophosphate phosphohydrolase | H2O + dGMP(2-) <=> 2'-deoxyguanosine + phosphate | intracellular | 3.1.3.2, 3.1.3.31, 3.1.3.5, 3.1.3.6, 3.6.1.11 | C695_04790 | -
MNXR4525_i: Deoxyguanosine:orthophosphate ribosyltransferase | guanine + 2-deoxy-alpha-D-ribose 1-phosphate(2-) <=> 2'-deoxyguanosine + phosphate | intracellular | 2.4.2.1, 2.4.2.4 | C695_06095 | -
MNXR1527_i: ATP:deoxyguanosine 5'-phosphotransferase | H(+) + dGMP(2-) + ADP <=> ATP + 2'-deoxyguanosine | intracellular | 2.7.1.113, 2.7.1.74 | C695_04790 | -
MNXR55762_i: ATP:dGDP phosphotransferase | H(+) + ATP + dGDP <=> dGTP(3-) + ADP | intracellular | 2.7.4.6 | C695_00985 | -
MNXR14583_i: Deoxyguanosine 5'-triphosphate:DNA deoxynucleotidyltransferase (DNA-directed) | diphosphate(3-) + DNA <=> dGTP(3-) + DNA | intracellular | 2.7.7.7 | C695_02570 or C695_03695 or C695_05295 or C695_06365 or C695_06455 or C695_07170 or C695_07580 or C695_07630 | -
MNXR59293_i: dGTP:pyruvate 2-O-phosphotransferase | pyruvate + dGTP(3-) <=> H(+) + dGDP + phosphoenolpyruvate | intracellular | 2.7.1.40 | C695_00985 | -
MNXR4545_i: ATP:pyruvate 2-O-phosphotransferase | pyruvate + ATP <=> H(+) + ADP + phosphoenolpyruvate | intracellular | 2.7.1.40 | C695_00985 or C695_00595 | -
MNXR59149_i: GTP:pyruvate 2-O-phosphotransferase | H(+) + pyruvate + GTP <=> H(+) + GDP(2-) + phosphoenolpyruvate | intracellular | 2.7.1.40 | C695_00985 | -
MNXR54990_i: IMP:L-aspartate ligase (GDP-forming) | H(+) + IMP(2-) + L-aspartate(1-) + GTP <=> 2 H(+) + GDP(2-) + N(6)-(1,2-dicarboxylatoethyl)-AMP(4-) + phosphate | intracellular | 6.3.4.4 | C695_01285 | -
MNXR514_i: N6-(1,2-dicarboxyethyl)AMP AMP-lyase (fumarate-forming) | AMP + fumarate(2-) <=> N(6)-(1,2-dicarboxylatoethyl)-AMP(4-) | intracellular | 4.3.2.2 | C695_05740 | -
MNXR55568_i: ATP:GMP phosphotransferase | H(+) + GMP(3-) + ATP <=> GDP(2-) + ADP | intracellular | 2.7.4.8 | C695_01625 | -
MNXR55757_i: ATP:GDP phosphotransferase | H(+) + GTP + ADP <=> ATP + GDP(2-) | intracellular | 2.7.4.6, 2.7.4.8 | C695_00985 | -
MNXR54984_i: AMP:diphosphate phospho-D-ribosyltransferase | adenine + 5-phosphoribosyl diphosphate <=> diphosphate(3-) + AMP | intracellular | 2.4.2.7, 2.4.2.8 | C695_02955 | -
MNXR2788_i: Xanthosine-5'-phosphate:ammonia ligase (AMP-forming) | 2 H(+) + diphosphate(3-) + GMP(3-) + AMP <=> NH4(+) + 5'-xanthylate(2-) + ATP | intracellular | 6.3.4.1, 6.3.5.2 | C695_02085 | -
MNXR2787_i: inosine-5'-phosphate:NADP+ oxidoreductase (aminating) | 2 H(+) + GMP(3-) + NADPH <=> IMP(2-) + NH4(+) + NADP(+) | intracellular | 1.6.6.8, 1.7.1.7 | C695_04385 | -
MNXR3873_i: Inosine 5'-monophosphate phosphohydrolase | inosine + phosphate <=> IMP(2-) + H2O | intracellular | 3.1.3.1, 3.1.3.31, 3.1.3.5 | C695_04790 | -
MNXR3100_i: IMP:NAD+ oxidoreductase | H(+) + NADH(2-) + 5'-xanthylate(2-) <=> IMP(2-) + H2O + NAD(+) | intracellular | 1.1.1.205 | C695_04260 | -
MNXR5297_i: Urea amidohydrolase | 2 H(+) + urea + H2O <=> CO(2) + 2 NH4(+) | intracellular | 3.5.1.5 | C695_00350 or C695_00355 | -
MNXR32727_i: Xanthosine-5'-phosphate:L-glutamine amido-ligase (AMP-forming) | H2O + 5'-xanthylate(2-) + ATP + L-glutamine zwitterion <=> 2 H(+) + diphosphate(3-) + GMP(3-) + AMP + L-glutamate | intracellular | 6.3.4.1, 6.3.5.2 | C695_02085 | -
MNXR3882_i: Guanosine 5'-monophosphate phosphohydrolase | guanosine + phosphate <=> GMP(3-) + H2O | intracellular | 3.1.3.1, 3.1.3.2, 3.1.3.25, 3.1.3.31, 3.1.3.5, 3.1.3.6, 3.6.1.11 | C695_04790 | -
MNXR55611_i: GMP:diphosphate 5-phospho-alpha-D-ribosyltransferase | guanine + 5-phosphoribosyl diphosphate <=> diphosphate(3-) + GMP(3-) | intracellular | 2.4.2.22, 2.4.2.7, 2.4.2.8 | C695_03780 or C695_02955 | -
MNXR56050_i: XMP:pyrophosphate phosphoribosyltransferase | 9H-xanthine + 5-phosphoribosyl diphosphate <=> diphosphate(3-) + 5'-xanthylate(2-) | intracellular | 2.4.2.22, 2.4.2.8 | C695_03780 | -
MNXR3872_i: Xanthosine 5'-phosphate phosphohydrolase | H2O + 5'-xanthylate(2-) <=> xanthosine + phosphate | intracellular | 3.1.3.5 | C695_04790 | -
MNXR4528_i: Xanthosine:orthophosphate ribosyltransferase | 9H-xanthine + alpha-D-ribose 1-phosphate(2-) <=> xanthosine + phosphate | intracellular | 2.4.2.-, 2.4.2.1 | C695_06095 | -
MNXR883_i: ATP:ADP phosphatransferase | ATP + ADP <=> ATP + ADP | intracellular | 2.4.2.12, 2.7.4.6, 3.6.4.10 | C695_00985 | -
MNXR479_i: ATP:AMP phosphotransferase | AMP + ATP <=> 2 ADP | intracellular | 2.7.4.3 | C695_03200 | -
MNXR4527_i: Deoxyinosine:orthophosphate ribosyltransferase | hypoxanthine + 2-deoxy-alpha-D-ribose 1-phosphate(2-) <=> phosphate + 2'-deoxyinosine | intracellular | 2.4.2.1, 2.4.2.4 | C695_06095 | -
MNXR55766_i: ATP:IDP phosphotransferase | H(+) + ATP + IDP <=> ITP(3-) + ADP | intracellular | 2.7.4.6 | C695_00985 | -
MNXR55609_i: guanosine 3'-diphosphate 5'-triphosphate 5'-phosphohydrolase | 2 H(+) + guanosine 3',5'-bis(diphosphate) + phosphate <=> H(+) + guanosine 3'-diphosphate 5'-triphosphate + H2O | intracellular | 3.6.1.11, 3.6.1.40 | C695_01400 | -
MNXR55610_i: ATP:GTP 3'-diphosphotransferase | H(+) + AMP + guanosine 3'-diphosphate 5'-triphosphate <=> ATP + GTP | intracellular | 2.7.6.5 | C695_03985 | -
MNXR37_i: 2',3'-Cyclic GMP 3'-nucleotidohydrolase | H2O + 2',3'-cyclic GMP <=> H(+) + 3'-GMP | intracellular | 3.1.4.16 | C695_00510 | -
MNXR36_i: 2',3'-Cyclic AMP 3'-nucleotidohydrolase | H2O + 2',3'-cyclic AMP <=> H(+) + 3'-AMP | intracellular | 3.1.4.16 | C695_00510 | -
MNXR55758_i: ATP:dIDP phosphotransferase | dIDP + ATP <=> dITP + ADP | intracellular | 2.7.4.6 | C695_00985 | -
MNXR486_i: ATP:adenosine 5'-phosphotransferase | H(+) + AMP + ADP <=> adenosine + ATP | intracellular | 2.7.1.20, 2.7.1.74 | C695_04790 | -
MNXR3880_i: Adenosine 5'-monophosphate phosphohydrolase | adenosine + phosphate <=> AMP + H2O | intracellular | 3.1.3.1, 3.1.3.2, 3.1.3.31, 3.1.3.5, 3.1.3.6, 3.6.1.11, 3.6.1.5, 3.6.1.9 | C695_04790 | -
MNXR4522_i: Adenosine:phosphate alpha-D-ribosyltransferase | adenosine + phosphate <=> adenine + alpha-D-ribose 1-phosphate(2-) | intracellular | 2.4.2.1, 2.4.2.28 | C695_06095 | -
MNXR56080_i: Adenosine ribohydrolase | H2O + adenosine <=> adenine + beta-D-ribose | intracellular | 3.2.2.1, 3.2.2.7, 3.2.2.8 | C695_06095 | -
MNXR4526_i: inosine:phosphate alpha-D-ribosyltransferase | hypoxanthine + alpha-D-ribose 1-phosphate(2-) <=> inosine + phosphate | intracellular | 2.4.2.1, 2.4.2.15, 2.4.2.44 | C695_06095 | -
MNXR4524_i: guanosine:phosphate alpha-D-ribosyltransferase | guanine + alpha-D-ribose 1-phosphate(2-) <=> guanosine + phosphate | intracellular | 2.4.2.1, 2.4.2.15 | C695_06095 | -

Genes: C695_03820, C695_06100, C695_06600, C695_01845, C695_03510, C695_06305, C695_05740, C695_06285, C695_03990, C695_06200, C695_06690, C695_02570, C695_03695, C695_05295, C695_06365, C695_06455, C695_07170, C695_07580, C695_07630, C695_00985, C695_03200, C695_01285, C695_04790, C695_02955, C695_06095, C695_04385, C695_04260, C695_02085, C695_01625, C695_00350, C695_00355, C695_01400, C695_03985, C695_03780, C695_00510, C695_00595